One subsystem of Path2Models BMID000000141309, a genome-scale metabolic model of Escherichia coli O157:H7 str. Sakai: 12 reactions and 25 genes.
The model assigns no subsystems; reactions are grouped by the KEGG pathway of their KEGG reaction, so a group may be only a fragment of its pathway. Arrows are two-way because the pipeline did not curate directions.

reaction | equation | compartment | EC | gene rule | PMID
L-ribulose-5-phosphate 4-epimerase | D-xylulose 5-phosphate(2-) <=> L-ribulose 5-phosphate(2-) | intracellular | 5.1.3.4 | ECs0065 or ECs5174 or MetaCyc_GJFA_64_MONOMER or MetaCyc_GJFA_5184_MONOMER | -
L-ribulose-5-phosphate 3-epimerase | L-xylulose 5-phosphate(2-) <=> L-ribulose 5-phosphate(2-) | intracellular | 5.-.-.-, 5.1.3.1, 5.1.3.22 | ECs5173 or MetaCyc_GJFA_5183_MONOMER | -
UDP-glucose:NAD+ 6-oxidoreductase | H2O + UDP-D-glucose(2-) + 2 NAD(+) <=> 3 H(+) + 2 NADH(2-) + UDP-alpha-D-glucuronate(3-) | intracellular | 1.1.1.22 | ECs2829 or MetaCyc_GJFA_2793_MONOMER | -
R07671 | ascorbate + Protein N(pi)-phospho-L-histidine <=> Protein histidine + L-ascorbate-6-phosphate | intracellular | 2.7.1.69 | ECs0133 or ECs0940 or ECs0941 or ECs5169 or ECs5170 or ECs5171 | -
R07677 | H2O + L-ascorbate-6-phosphate <=> H(+) + 3-dehydro-L-gulonate 6-phosphate | intracellular | 3.1.1.- | ECs5168 or MetaCyc_GJFA_5178_MONOMER | -
3-dehydro-L-gulonate-6-phosphate carboxy-lyase | H(+) + 3-dehydro-L-gulonate 6-phosphate <=> L-xylulose 5-phosphate(2-) + CO(2) | intracellular | 4.1.1.85 | ECs5172 or MetaCyc_GJFA_5182_MONOMER | -
R03277 | pyruvate + 2-hydroxy-3-oxopropanoate <=> 2-dehydro-3-deoxy-D-glucarate(2-) | intracellular | 4.1.2.20 | ECs4004 | -
D-glucarate hydro-lyase | H2O + 2-dehydro-3-deoxy-D-glucarate(2-) <=> D-glucarate | intracellular | 4.2.1.40 | ECs3647 | -
D-Glucarate hydro-lyase | H2O + 5-dehydro-4-deoxy-D-glucarate(2-) <=> D-glucarate | intracellular | 4.2.1.40 | ECs3647 or MetaCyc_GJFA_3610_MONOMER or MetaCyc_GJFA_3611_MONOMER | -
5-Dehydro-4-deoxy-D-glucarate tartronate-semialdehyde-lyase | pyruvate + 2-hydroxy-3-oxopropanoate <=> 5-dehydro-4-deoxy-D-glucarate(2-) | intracellular | 4.1.2.20 | ECs4004 or MetaCyc_GJFA_3965_MONOMER | -
galactarate hydro-lyase (5-dehydro-4-deoxy-D-glucarate-forming) | H2O + 5-dehydro-4-deoxy-D-glucarate(2-) <=> D-galactarate | intracellular | 4.2.1.42 | ECs4006 or MetaCyc_GJFA_3967_MONOMER | -
R07674 | H2O + L-galactose 1-phosphate(2-) <=> L-galactopyranose + phosphate | intracellular | 3.1.3.- | - | -

Subsystem: Ascorbate and aldarate metabolism